phosphatidylcholinebiosynthesisII in Zea mays
Subsystem of PlantCoreMetabolism v1.3.0 (sshameer/Sorghum), a genome-scale metabolic model of Zea mays. It holds 3 reactions and 12 genes.

1. RXN-5642:NIL (RXN_5642_c), EC 2.1.1.103
   S-ADENOSYLMETHIONINE + 0.12 CPD-406 + 0.88 CPD-406 -> 0.88 CPD-5441 + ADENOSYL-HOMO-CYS + 0.12 CPD-5441  (cytoplasm)
   Genes: Zm00001d010257 or Zm00001d011642

2. RXN-5643:NIL (RXN_5643_c), EC 2.1.1.103
   S-ADENOSYLMETHIONINE + 0.12 CPD-5441 + 0.88 CPD-5441 -> 0.06 H+ + 0.06 PHOSPHORYL-CHOLINE + ADENOSYL-HOMO-CYS + 0.94 PHOSPHORYL-CHOLINE  (cytoplasm)
   Genes: Zm00001d032703 or Zm00001d011642 or Zm00001d010257 or Zm00001d042883 or Zm00001d038891 or Zm00001d009280 or Zm00001d014036 or Zm00001d009859 or Zm00001d043771

3. RXN-5781:Diacylglycerol cholinephosphotransferase (RXN_5781_r), EC 2.7.8.2
   1,2-Diacyl-sn-glycerol [endoplasmic reticulum] + CDP-CHOLINE [mitochondrion] -> H+ [mitochondrion] + PHOSPHATIDYL-CHOLINE [endoplasmic reticulum] + CMP [mitochondrion]
   Genes: Zm00001d037115 or Zm00001d015029 or Zm00001d013483